EMBL GEMs Arcobacter butzleri RM4018: Membrane Lipid Metabolism
Organism: Arcobacter butzleri RM4018
30 reactions and 7 genes.
The model file names no subsystems; reactions are grouped by the subsystem or pathway that their identifiers have in BiGG, VMH, KEGG or MetaCyc, so a group may be only a fragment of its pathway.

1. Acetyl-CoA carboxylase (ACCOAC), EC 6.4.1.2
   Acetyl-CoA + ATP + Bicarbonate => ADP + H+ + Malonyl-CoA + Phosphate  (cytosol)

2. Malonyl-CoA-ACP transacylase (MCOATA), EC 2.3.1.86
   Acyl carrier protein + Malonyl-CoA <=> CoA + Malonyl-[acyl-carrier protein]  (cytosol)
   Genes: fabD

3. Fatty acid biosynthesis (n-C14:0) (C140SN)
   Acetoacetyl-ACP + 17 H+ + 5 Malonyl-[acyl-carrier protein] + 12 NADPH => 5 Acyl carrier protein + 5 CO2 + 6 H2O + Myristoyl-ACP (n-C14:0ACP) + 12 NADP+  (cytosol)
   Genes: ABU_RS10265 and fabG and fabI and fabZ

4. Acetyl-CoA ACP transacylase (ACOATA), EC 2.3.1.86
   Acyl carrier protein + Acetyl-CoA <=> Acetyl-ACP + CoA  (cytosol)
   Genes: ABU_RS01475

5. Beta-ketoacyl-ACP synthase (KAS14), EC 2.3.1.86
   Acetyl-ACP + H+ + Malonyl-[acyl-carrier protein] => Acyl carrier protein + Acetoacetyl-ACP + CO2  (cytosol)
   Genes: ABU_RS10265

6. Fatty acid biosynthesis (n-C16:0) (C160SN)
   Acetoacetyl-ACP + 20 H+ + 6 Malonyl-[acyl-carrier protein] + 14 NADPH => 6 Acyl carrier protein + 6 CO2 + 7 H2O + 14 NADP+ + Palmitoyl-ACP (n-C16:0ACP)  (cytosol)
   Genes: ABU_RS10265 and fabG and fabI and fabZ

7. Fatty acid biosynthesis (n-C18:1) (C181SN)
   Acetoacetyl-ACP + 22 H+ + 7 Malonyl-[acyl-carrier protein] + 15 NADPH => 7 Acyl carrier protein + 7 CO2 + 8 H2O + 15 NADP+ + Cis-octadec-11-enoyl-[acyl-carrier protein] (n-C18:1)  (cytosol)
   Genes: ABU_RS10265 and fabG and fabI and fabZ

8. Beta-ketoacyl-ACP synthase (2) (KAS15), EC 2.3.1.180
   Acetyl-CoA + H+ + Malonyl-[acyl-carrier protein] => Acetoacetyl-ACP + CO2 + CoA  (cytosol)
   Genes: ABU_RS01475

9. 3-hydroxy-myristoyl-ACP synthesis (KAS16)
   Dodecanoyl-ACP (n-C12:0ACP) + 2 H+ + Malonyl-[acyl-carrier protein] + NADPH => (R)-3-Hydroxytetradecanoyl-[acyl-carrier protein] + Acyl carrier protein + CO2 + NADP+  (cytosol)

10. Acyl-CoA dehydrogenase (octanoyl-CoA) (ACOAD3f), EC 1.3.99.3
   FAD + Octanoyl-CoA (n-C8:0CoA) <=> FADH2 + Trans-Oct-2-enoyl-CoA  (cytosol)

11. 3-hydroxyacyl-CoA dehydratase (3-hydroxyoctanoyl-CoA) (ECOAH3), EC 4.2.1.74
   (S)-3-Hydroxyoctanoyl-CoA <=> H2O + Trans-Oct-2-enoyl-CoA  (cytosol)

12. Acyl-CoA dehydrogenase (tetradecanoyl-CoA) (ACOAD6f), EC 1.3.99.3
   FAD + Tetradecanoyl-CoA (n-C14:0CoA) <=> FADH2 + Trans-Tetradec-2-enoyl-CoA  (cytosol)

13. 3-cis-2-trans-enoyl-CoA isomerase (CTECOAI6), EC 5.3.3.8
   Tetradecenoyl-CoA (n-C14:1CoA) <=> Trans-Tetradec-2-enoyl-CoA  (cytosol)
   Genes: ABU_RS00905

14. 3-hydroxyacyl-CoA dehydratase (3-hydroxytetradecanoyl-CoA) (ECOAH6), EC 4.2.1.74
   (S)-3-Hydroxytetradecanoyl-CoA <=> H2O + Trans-Tetradec-2-enoyl-CoA  (cytosol)

15. 3-cis-2-trans-enoyl-CoA isomerase (CTECOAI7), EC 5.3.3.8
   Hexadecenoyl-CoA (n-C16:1CoA) <=> Trans-Hexadec-2-enoyl-CoA  (cytosol)
   Genes: ABU_RS00905

16. 3-cis-2-trans-enoyl-CoA isomerase (CTECOAI8), EC 5.3.3.8
   Octadecenoyl-CoA (n-C18:1CoA) <=> Trans-Octadec-2-enoyl-CoA  (cytosol)
   Genes: ABU_RS00905

17. 3-hydroxyacyl-CoA dehydrogenase (3-oxooctanoyl-CoA) (HACD3i), EC 1.1.1.35
   (S)-3-Hydroxyoctanoyl-CoA + NAD+ => 3-Oxooctanoyl-CoA + H+ + NADH  (cytosol)
   Genes: ABU_RS00905

18. 3-hydroxyacyl-CoA dehydrogenase (3-oxotetradecanoyl-CoA) (HACD6i), EC 1.1.1.35
   (S)-3-Hydroxytetradecanoyl-CoA + NAD+ => 3-Oxotetradecanoyl-CoA + H+ + NADH  (cytosol)
   Genes: ABU_RS00905

19. 3-hydroxyacyl-CoA dehydrogenase (acetoacetyl-CoA) (HACD1), EC 1.1.1.35
   Acetoacetyl-CoA + H+ + NADH <=> (S)-3-Hydroxybutanoyl-CoA + NAD+  (cytosol)

20. 3-hydroxyacyl-CoA dehydrogenase (acetoacetyl-CoA) (HACD1i), EC 1.1.1.35
   (S)-3-Hydroxybutanoyl-CoA + NAD+ => Acetoacetyl-CoA + H+ + NADH  (cytosol)
   Genes: ABU_RS00905

21. 3-hydroxyacyl-CoA dehydrogenase (3-oxohexanoyl-CoA) (HACD2), EC 1.1.1.35
   3-Oxohexanoyl-CoA + H+ + NADH <=> (S)-3-Hydroxyhexanoyl-CoA + NAD+  (cytosol)

22. 3-hydroxyacyl-CoA dehydrogenase (3-oxohexanoyl-CoA) (HACD2i), EC 1.1.1.35
   (S)-3-Hydroxyhexanoyl-CoA + NAD+ => 3-Oxohexanoyl-CoA + H+ + NADH  (cytosol)
   Genes: ABU_RS00905

23. 3-hydroxyacyl-CoA dehydrogenase (3-oxodecanoyl-CoA) (HACD4), EC 1.1.1.35
   3-Oxodecanoyl-CoA + H+ + NADH <=> (S)-3-Hydroxydecanoyl-CoA + NAD+  (cytosol)

24. 3-hydroxyacyl-CoA dehydrogenase (3-oxodecanoyl-CoA) (HACD4i), EC 1.1.1.35
   (S)-3-Hydroxydecanoyl-CoA + NAD+ => 3-Oxodecanoyl-CoA + H+ + NADH  (cytosol)
   Genes: ABU_RS00905

25. 3-hydroxyacyl-CoA dehydrogenase (3-oxododecanoyl-CoA) (HACD5), EC 1.1.1.35
   3-Oxododecanoyl-CoA + H+ + NADH <=> (S)-3-Hydroxydodecanoyl-CoA + NAD+  (cytosol)

26. 3-hydroxyacyl-CoA dehydrogenase (3-oxododecanoyl-CoA) (HACD5i), EC 1.1.1.35
   (S)-3-Hydroxydodecanoyl-CoA + NAD+ => 3-Oxododecanoyl-CoA + H+ + NADH  (cytosol)
   Genes: ABU_RS00905

27. 3-hydroxyacyl-CoA dehydrogenase (3-oxohexadecanoyl-CoA) (HACD7), EC 1.1.1.35
   3-Oxohexadecanoyl-CoA + H+ + NADH <=> (S)-3-Hydroxyhexadecanoyl-CoA + NAD+  (cytosol)

28. 3-hydroxyacyl-CoA dehydrogenase (3-oxohexadecanoyl-CoA) (HACD7i), EC 1.1.1.35
   (S)-3-Hydroxyhexadecanoyl-CoA + NAD+ => 3-Oxohexadecanoyl-CoA + H+ + NADH  (cytosol)
   Genes: ABU_RS00905

29. 3-hydroxyacyl-CoA dehydrogenase (3-oxooctadecanoyl-CoA), peroxisomal (HACD8), EC 1.1.1.35
   3-Oxooctadecanoyl-CoA + H+ + NADH <=> (S)-3-Hydroxyoctadecanoyl-CoA + NAD+  (cytosol)

30. 3-hydroxyacyl-CoA dehydrogenase (3-oxooctadecanoyl-CoA) (HACD8i), EC 1.1.1.35
   (S)-3-Hydroxyoctadecanoyl-CoA + NAD+ => 3-Oxooctadecanoyl-CoA + H+ + NADH  (cytosol)
   Genes: ABU_RS00905